NAD metabolism in Escherichia coli KTE49
Subsystem of AGORA2 Escherichia coli KTE49, a genome-scale metabolic model of Escherichia coli KTE49, version 2.01. It holds 20 reactions and 30 genes.

reaction | equation | compartment | EC | gene rule | PMID
ASPO1: L-aspartate oxidase | L-aspartate + H2O + O2 → Hydrogen peroxide + Ammonium + Oxaloacetate | cytosol | 1.4.3.16 | WP_001094476.1 or A1S7_RS07690 | -
ASPO5: L-aspartate oxidase | L-aspartate + Fumarate → H+ + Iminoaspartate + Succinate | cytosol | 1.4.3.16 | - | -
QULNS: quinolinate synthase | Dihydroxyacetone phosphate + Iminoaspartate → 2 H2O + phosphate + quinolinate(2-) | cytosol | 4.1.99.- | 1182656.3.1434.peg | -
NNDPR: Nicotinate-Nucleotide Diphosphorylase (Carboxylating) | 2 H+ + 5-Phospho-alpha-D-ribose 1-diphosphate + quinolinate(2-) → CO2 + Nicotinate D-ribonucleotide + Diphosphate | cytosol | 2.4.2.19 | 1182656.3.816.peg | -
NNATr: Nicotinate-Nucleotide Adenylyltransferase | ATP + H+ + Nicotinate D-ribonucleotide → Deamino-NAD+ + Diphosphate | cytosol | 2.7.7.1, 2.7.7.18 | 1182656.3.1330_4.peg | -
NADS1: NAD synthase (nh3) | ATP + Deamino-NAD+ + Ammonium → AMP + H+ + NAD+ + Diphosphate | cytosol | 6.3.1.5, 6.3.5.1 | 1182656.3.2568.peg | -
NADS2: NAD Synthase (Glutamine-Hydrolysing) | ATP + Deamino-NAD+ + L-glutamine + H2O → AMP + L-glutamate + H+ + NAD+ + Diphosphate | cytosol | 6.3.5.1 | WP_001531893.1 | -
NNDMBRT: Nicotinate-nucleotide dimethylbenzimidazole phosphoribosyltransferase | 5,6-Dimethylbenzimidazole + Nicotinate D-ribonucleotide → N1-(5-Phospho-alpha-D-ribosyl)-5,6-dimethylbenzimidazole + H+ + Nicotinate | cytosol | 2.4.2.21 | WP_001166163.1 or A1S7_RS10515 | -
NAPRT: NAPRTase | H+ + Nicotinate + 5-Phospho-alpha-D-ribose 1-diphosphate → Nicotinate D-ribonucleotide + Diphosphate | cytosol | 2.4.2.11 | A1S7_RS16275 or WP_001295933.1 | -
NT5C: Nicotinate D-Ribonucleotide Phosphohydrolase | H2O + Nicotinate D-ribonucleotide → Nicotinate D-ribonucleoside + phosphate | cytosol | 3.1.3.-, 3.1.3.5 | A1S7_RS18850 or A1S7_RS00355 | -
NP1_r: nucleotide phosphatase | H+ + Nicotinate + alpha-D-Ribose 1-phosphate ⇌ Nicotinate D-ribonucleoside + phosphate | cytosol | 2.4.2.1 | A1S7_RS21295 or (WP_000283881.1 or WP_000224879.1) | -
ASPO6: L-aspartate oxidase | L-aspartate + O2 → Hydrogen peroxide + H+ + Iminoaspartate | cytosol | 1.4.3.16 | 1182656.3.3544.peg | -
NADK: NAD Kinase | ATP + NAD+ → ADP + H+ + NADP+ | cytosol | 2.7.1.23 | A1S7_RS07500 | -
NADK2: NAD kinase (dTTP) | dTTP + NAD+ → dTDP + H+ + NADP+ | cytosol | 2.7.1.23 | A1S7_RS07500 | -
NADPPPS: NADP phosphatase | H2O + NADP+ → NAD+ + phosphate | cytosol | 3.1.3.-, 3.1.3.1, 3.1.3.2 | WP_001296149.1 | -
NMNAT: nicotinamide-nucleotide adenylyltransferase | ATP + H+ + NMN → NAD+ + Diphosphate | cytosol | 2.7.7.1, 2.7.7.18 | (A1S7_RS23225 or A1S7_RS21265) or WP_001523669.1 or A1S7_RS18185 | -
NMNPH: NMN phosphatase | ADP + H+ + NMN → ATP + N-Ribosylnicotinamide | cytosol | 3.1.3.2 | (A1S7_RS23225 or A1S7_RS21265) or A1S7_RS21090 | -
PNP: Purine-Nucleoside Phosphorylase | phosphate + N-Ribosylnicotinamide ⇌ H+ + Nicotinamide + alpha-D-Ribose 1-phosphate | cytosol | 2.4.2.-, 2.4.2.1 | A1S7_RS21295 or (WP_000224879.1 or WP_000283881.1) | -
NNAM: nicotinamidase | H2O + Nicotinamide → Nicotinate + Ammonium | cytosol | 3.5.1.19 | A1S7_RS12265 | -
THD1: NAD(P) transhydrogenase (B-specific) | NAD+ + NADPH ⇌ NADH + NADP+ | cytosol | 1.6.1.1 | (WP_001120810.1 or A1S7_RS00250) or A1S7_RS13070 or (WP_000014031.1 or A1S7_RS13075) | -